Pseudomonas_E_iridis_S37_bc32__testmultiplegenomes_RAST_fbamodel_SEED_model (TheMEMOLab/SalmonMicrobialGenomeAtlas_SMGA): Pentose and glucuronate interconversions
Organism: an organism or community that the file does not name
5 reactions and 8 genes.
The model file names no subsystems; reactions are grouped by the subsystem or pathway that their identifiers have in BiGG, VMH, KEGG or MetaCyc, so a group may be only a fragment of its pathway.

- Xylose <=> D-Lyxulose in the cytosol_0. D xylose aldose ketose isomerase (EC 5.3.1.5), encoded by Pseudomonas_E_iridis_S37_bc32__testmultiplegenomes.RAST.CDS.2097.
- ATP + D-Lyxulose => ADP + H+ + D-Xylulose5-phosphate in the cytosol_0. ATP:D-xylulose 5-phosphotransferase (EC 2.7.1.17), encoded by Pseudomonas_E_iridis_S37_bc32__testmultiplegenomes.RAST.CDS.1923.
- UTP + Glucose-1-phosphate => PPi + UDP-glucose in the cytosol_0. UTP:alpha-D-glucose-1-phosphate uridylyltransferase (EC 2.7.7.9), encoded by Pseudomonas_E_iridis_S37_bc32__testmultiplegenomes.RAST.CDS.1860 or Pseudomonas_E_iridis_S37_bc32__testmultiplegenomes.RAST.CDS.1131.
- H2O + 2 NAD + UDP-glucose <=> 2 NADH + 3 H+ + UDPglucuronate in the cytosol_0. UDP glucose NAD plus 6 oxidoreductase (EC 1.1.1.22), encoded by Pseudomonas_E_iridis_S37_bc32__testmultiplegenomes.RAST.CDS.2007 or Pseudomonas_E_iridis_S37_bc32__testmultiplegenomes.RAST.CDS.2714.
- H2O + NADP + 2,5-Dioxopentanoate => NADPH + 2-Oxoglutarate + 2 H+ in the cytosol_0. 2,5-dioxopentanoate:NADP+ 5-oxidoreductase (EC 1.2.1.26, 1.2.1.3), encoded by Pseudomonas_E_iridis_S37_bc32__testmultiplegenomes.RAST.CDS.4095 or Pseudomonas_E_iridis_S37_bc32__testmultiplegenomes.RAST.CDS.1682.

Genes: Pseudomonas_E_iridis_S37_bc32__testmultiplegenomes.RAST.CDS.2007, Pseudomonas_E_iridis_S37_bc32__testmultiplegenomes.RAST.CDS.2714, Pseudomonas_E_iridis_S37_bc32__testmultiplegenomes.RAST.CDS.1923, Pseudomonas_E_iridis_S37_bc32__testmultiplegenomes.RAST.CDS.2097, Pseudomonas_E_iridis_S37_bc32__testmultiplegenomes.RAST.CDS.1860, Pseudomonas_E_iridis_S37_bc32__testmultiplegenomes.RAST.CDS.1131, Pseudomonas_E_iridis_S37_bc32__testmultiplegenomes.RAST.CDS.4095, Pseudomonas_E_iridis_S37_bc32__testmultiplegenomes.RAST.CDS.1682